D-galactarate degradation I in Bilophila wadsworthia ATCC 49260
Subsystem of Generated by homology with MetaCyc database (JunGeng/Microbiota-D3), a genome-scale metabolic model of Bilophila wadsworthia ATCC 49260. It holds 3 reactions and 3 genes.

- 5-dehydro-4-deoxy-D-glucarate <-> pyruvate + tartronate semialdehyde in the system. alpha-dehydro-beta-deoxy-D-glucarate aldolase (EC 4.1.2.20), encoded by WP_029435354.1.
- NADH-P-OR-NOP + H+ + tartronate semialdehyde -> (R)-glycerate + NAD(P)+ in the system. tartronate semialdehyde reductase (EC 1.1.1.60), encoded by WP_005024027.1.
- ATP + (R)-glycerate -> 2-phospho-D-glycerate + ADP + H+ in the system. glycerate 2-kinase (EC 2.7.1.165), encoded by WP_029436079.1.